Starch and sucrose metabolism in Escherichia coli P0305260 4
Subsystem of AGORA2 Escherichia coli P0305260 4, a genome-scale metabolic model of Escherichia coli P0305260 4, version 2.01. It holds 21 reactions and 16 genes.

1. Amylomaltase (maltotriose) (AMALT1), EC 2.4.1.25
   Maltose + maltotriose → D-glucose + Maltotetraose  (cytosol)
   Genes: ECP03052604_RS18060

2. Maltose phosphorylase (MLTP4), EC 2.4.1.8
   Maltose + phosphate ⇌ beta D-Glucose 1-phosphate + D-glucose  (cytosol)
   Genes: ECP03052604_RS07035 and ECP03052604_RS07035

3. alpha,alpha-Trehalose:orthophosphate beta-D-glucosyltransferase (TREGLUDR2), EC 2.4.1.64
   phosphate + Trehalose ⇌ beta D-Glucose 1-phosphate + D-glucose  (cytosol)
   Genes: ECP03052604_RS07035 and ECP03052604_RS07035

4. Amylomaltase (maltotetraose) (AMALT2), EC 2.4.1.25
   Maltose + Maltotetraose → D-glucose + maltopentaose  (cytosol)
   Genes: ECP03052604_RS18060

5. Amylomaltase (maltopentaose) (AMALT3), EC 2.4.1.25
   Maltose + maltopentaose → D-glucose + Maltohexaose  (cytosol)
   Genes: ECP03052604_RS18060

6. Amylomaltase (maltohexaose) (AMALT4), EC 2.4.1.25
   Maltose + Maltohexaose → D-glucose + maltoheptaose  (cytosol)
   Genes: ECP03052604_RS18060

7. Maltodextrin phosphorylase (maltoheptaose) (MLTP3), EC 2.4.1.1
   maltoheptaose + phosphate ⇌ D-Glucose 1-phosphate + Maltohexaose  (cytosol)
   Genes: ECP03052604_RS18065

8. Maltodextrin phosphorylase (maltopentaose) (MLTP1), EC 2.4.1.1
   maltopentaose + phosphate ⇌ D-Glucose 1-phosphate + Maltotetraose  (cytosol)
   Genes: ECP03052604_RS18065

9. Maltodextrin phosphorylase (maltohexaose) (MLTP2), EC 2.4.1.1
   Maltohexaose + phosphate ⇌ D-Glucose 1-phosphate + maltopentaose  (cytosol)
   Genes: ECP03052604_RS18065

10. 1,4-beta-D-Glucan glucohydrolase, reversible (BGLAr), EC 3.2.1.21
   cellobiose + H2O ⇌ 2 beta D-glucose  (cytosol)
   Genes: ECP03052604_RS11290

11. beta-fructofuranosidase (FFSD), EC 3.2.1.26
   H2O + Sucrose 6-phosphate → D-Fructose + D-Glucose 6-phosphate  (cytosol)
   Genes: ECP03052604_RS24590

12. alpha,alpha-trehalose-phosphate synthase (UDP-forming) (TRE6PS), EC 2.4.1.15
   D-Glucose 6-phosphate + UDPglucose → H+ + alpha,alpha-Trehalose 6-phosphate + UDP  (cytosol)
   Genes: ECP03052604_RS09845

13. trehalose-6-phosphate hydrolase (TRE6PH), EC 3.2.1.93
   H2O + alpha,alpha-Trehalose 6-phosphate → D-Glucose 6-phosphate + D-glucose  (cytosol)
   Genes: ECP03052604_RS22865

14. trehalose-phosphatase (TRE6PP), EC 3.1.3.12
   H2O + alpha,alpha-Trehalose 6-phosphate → phosphate + Trehalose  (cytosol)
   Genes: ECP03052604_RS09850

15. Alpha, Alpha-Trehalase (TREH), EC 3.2.1.28
   H2O + Trehalose → 2 D-glucose  (cytosol)
   Genes: ECP03052604_RS06350 or ECP03052604_RS18590

16. glycogen synthase (ADPGlc) (GLCS1), EC 2.4.1.21
   ADP alpha-D-glucoside(2-) → ADP + Glycogen + H+  (cytosol)
   Genes: ECP03052604_RS18120

17. glycogen phosphorylase (GLCP)
   Glycogen + phosphate → D-Glucose 1-phosphate  (cytosol)
   Genes: ECP03052604_RS18065 or ECP03052604_RS18115

18. Alpha-Glucosidase (MALT), EC 3.2.1.20
   H2O + Maltose → 2 D-glucose  (cytosol)
   Genes: ECP03052604_RS01985

19. maltose-6-phosphate hydrolase (MALT6PH), EC 3.2.1.122
   H2O + Maltose 6-phosphate → D-Glucose 6-phosphate + D-glucose  (cytosol)
   Genes: ECP03052604_RS19880

20. maltose O-acetyltransferase (MALTATr), EC 2.3.1.79
   Acetyl-CoA + Maltose ⇌ Acetyl-maltose + CoA  (cytosol)
   Genes: ECP03052604_RS02270

21. UDPglucose Pyrophosphohydrolase (UDPGP), EC 3.6.1.45, 3.6.1.8, 3.6.1.9
   H2O + UDPglucose → D-Glucose 1-phosphate + 2 H+ + UMP  (cytosol)
   Genes: ECP03052604_RS02380